One subsystem of P1_F2 (Mvgnu/glyclact), a genome-scale metabolic model of an organism or community that the file does not name: 11 reactions and 8 genes.
The model file names no subsystems; reactions are grouped by the subsystem or pathway that their identifiers have in BiGG, VMH, KEGG or MetaCyc, so a group may be only a fragment of its pathway.

reaction | equation | compartment | EC | gene rule | PMID
4 hydroxyphenylacetate 3 monooxygenase FADH2 | 4-Hydroxyphenylacetate + FADH2 + O2 -> 3-4-Dihydroxyphenylacetate + FAD + H2O | cytosol | 1.14.14.9 | HKFHAEKI_01606 | -
3 4 dihydroxyphenylacetate 2 3 dioxygenase | 3-4-Dihydroxyphenylacetate + O2 -> 2-Hydroxy-5-carboxymethylmuconate-Semialdehyde + H+ | cytosol | 1.13.11.15 | HKFHAEKI_01600 | -
4 carboxy 2 hydroxymuconate 6 semialdehyde dehydrogenase | 2-Hydroxy-5-carboxymethylmuconate-Semialdehyde + H2O + NAD+ -> 5-Carboxymethyl-2-hydroxymuconate + 2 H+ + NADH | cytosol | 1.1.1.312, 1.2.1.60 | HKFHAEKI_01599 | -
5 carboxymethyl 2 hydroxymuconate delta isomerase | 5-Carboxymethyl-2-hydroxymuconate -> 5-Carboxy-2-oxohept-3-enedioate | cytosol | 5.3.3.10 | HKFHAEKI_01601 | -
5 carboxy 2 oxohept 3 enedioate decarboxylation | 5-Carboxy-2-oxohept-3-enedioate + H+ -> 2-Hydroxyhepta-2-4-dienedioate + CO2 | cytosol | - | HKFHAEKI_01598 | -
2hh24dd hydratase | 2-Hydroxyhepta-2-4-dienedioate + H2O -> 4-Hydroxy-2-ketopimelate | cytosol | - | HKFHAEKI_01602 | -
4h2kpi Lyase | 4-Hydroxy-2-ketopimelate -> Pyruvate + Succinic semialdehyde | cytosol | 4.1.2.52 | HKFHAEKI_01603 | -
4 hydroxyphenylacetate 3 monooxygenase FADH2 | 4 Hydroxyphenylacetic acid C8H8O3 + FADH2 + O2 -> 3-4-Dihydroxyphenylacetate + FAD + H2O | cytosol | 1.14.14.9 | HKFHAEKI_01606 | -
3 4 dihydroxyphenylacetate 2 3 dioxygenase | 3-4-Dihydroxyphenylacetate + O2 -> 2-Hydroxy-5-carboxymethylmuconate-Semialdehyde + H+ | cytosol | 1.13.11.15 | HKFHAEKI_01600 | -
4 hydroxyphenylacetate 3 monooxygenase nadh | 4 Hydroxyphenylacetic acid C8H8O3 + H+ + NADH + O2 -> 3-4-Dihydroxyphenylacetate + H2O + NAD+ | cytosol | 1.14.14.9 | HKFHAEKI_01606 or HKFHAEKI_01607 | -
4 hydroxyphenylacetate 3 monooxygenase nadh | 4-Hydroxyphenylacetate + H+ + NADH + O2 -> 3-4-Dihydroxyphenylacetate + H2O + NAD+ | cytosol | 1.14.14.9 | HKFHAEKI_01606 or HKFHAEKI_01607 or (HKFHAEKI_01606 and HKFHAEKI_01607) | -

Subsystem: 4 hydroxyphenylacetate catabolism